Phospholipid Biosynthesis CL(14:0/16:1(9Z)/18:1(9Z)/14:0) (SMP0603032)

Organism: Escherichia coli str. K-12 substr. DH10B
Category: Metabolite Pathway / Metabolic

Summary
Phospholipids are membrane components in E. coli. The major phospholipids of E. coli are phosphatidylethanolamine, phosphatidylglycerol, and cardiolipin. All phospholipids contain sn-glycerol-3-phosphate esterified with fatty acids at the sn-1 and sn-2 positions. The reaction starts from a glycerone phosphate (dihydroxyacetone phosphate) produced in glycolysis. The glycerone phosphate is transformed into an sn-glycerol 3-phosphate (glycerol 3 phosphate) by NADPH-driven glycerol-3-phosphate dehydrogenase. sn-Glycerol 3-phosphate is transformed to a 1-acyl-sn-glycerol 3-phosphate (lysophosphatidic acid). This can be achieved by an sn-glycerol-3-phosphate acyltransferase that interacts either with a long-chain acyl-CoA or with an acyl-[acp]. The 1-acyl-sn-glycerol 3-phosphate is transformed into a 1,2-diacyl-sn-glycerol 3-phosphate (phosphatidic acid) through a 1-acylglycerol-3-phosphate O-acyltransferase. This compound is then converted into a CPD-diacylglycerol through a CTP phosphatidate cytididyltransferase. CPD-diacylglycerol can be transformed either into an L-1-phosphatidylserine or an L-1-phosphatidylglycerol-phosphate through a phosphatidylserine synthase or a phosphatidylglycerophosphate synthase, respectively. The L-1-phosphatidylserine transforms into L-1-phosphatidylethanolamine through a phosphatidylserine decarboxylase. On the other hand, L-1-phosphatidylglycerol-phosphate gets transformed into an L-1-phosphatidyl-glycerol through a phosphatidylglycerophosphatase. These 2 products combine to produce a cardiolipin and an ethanolamine. The L-1 phosphatidyl-glycerol can also interact with cardiolipin synthase resulting in a glycerol and a cardiolipin.

Reactions among these elements
1. acyl-[acp]  + Glycerol 3-phosphate => a holo-[acyl-carrier protein] + LysoPA(14:0/0:0); enzyme: glycerol-3-phosphate acyltransferase
2. LysoPA(14:0/0:0) + Palmitoleyl-CoA => Coenzyme A + PA(14:0/16:1(9Z)); enzyme: 1-Acyl-sn-glycerol-3-phosphate acyltransferase
3. PA(14:0/16:1(9Z)) + Hydrogen Ion + Cytidine triphosphate => Pyrophosphate + CDP-DG(14:0/16:1(9Z)); enzyme: Phosphatidate cytidylyltransferase
4. PG(18:1(9Z)/14:0) + PE(14:0/16:1(9Z)) => Ethanolamine + CL(14:0/16:1(9Z)/18:1(9Z)/14:0); enzyme: cardiolipin synthase c
5. PG(18:1(9Z)/14:0) + PG(14:0/16:1(9Z)) => Glycerol + CL(14:0/16:1(9Z)/18:1(9Z)/14:0); enzyme: cardiolipin synthase
6. Tetradecanoyl-CoA  + Glycerol 3-phosphate => Coenzyme A + LysoPA(14:0/0:0); enzyme: Glycerol-3-phosphate acyltransferase, glycerol-3-phosphate acyltransferase

Proteins
Glycerol-3-phosphate dehydrogenase [NAD(P)+]; Glycerol-3-phosphate acyltransferase; 1-acyl-sn-glycerol-3-phosphate acyltransferase; Phosphatidate cytidylyltransferase; CDP-diacylglycerol--serine O-phosphatidyltransferase; Phosphatidylserine decarboxylase proenzyme; CDP-diacylglycerol--glycerol-3-phosphate 3-phosphatidyltransferase; Phosphatidylglycerophosphatase B; Phosphatidylglycerophosphatase A; Cardiolipin synthase C; Cardiolipin synthase; Pyruvate dehydrogenase

Genes in the diagram
gpsA, plsB, plsC, cdsA, pssA, psd, pgsA, pgpB, pgpA, clsC, ybhO, cls

Metabolites
acyl-[acp] ; a holo-[acyl-carrier protein]; CDP-DG(14:0/16:1(9Z)); CDP-DG(18:1(9Z)/14:0); CL(14:0/16:1(9Z)/18:1(9Z)/14:0); Cytidine monophosphate; Cytidine triphosphate; Dihydroxyacetone phosphate; Ethanolamine; Glycerol; Glycerol 3-phosphate; L-Serine; LysoPA(14:0/0:0); NADP; NADPH; PA(14:0/16:1(9Z)); Palmitoleyl-CoA; PE(14:0/16:1(9Z)); PG(14:0/16:1(9Z)); PG(18:1(9Z)/14:0); PGP(18:1(9Z)/14:0); PS(14:0/16:1(9Z)); Tetradecanoyl-CoA 

References
PMID 8041620, PMID 9278503, PMID 16738553, PMID 10074094, PMID 6251087, PMID 6997313, PMID 1557036, PMID 2995358, PMID 2002065, PMID 9205837, PMID 3042771, PMID 7610040, PMID 3003065, PMID 8195097, PMID 9097040, PMID 2846511, PMID 8940025